lane122s000544_bin.1.s (franciscozorrilla/soil_auxo): Central Metabolism
Organism: an organism or community that the file does not name
3 reactions and 2 genes.
The model file names no subsystems; reactions are grouped by the subsystem or pathway that their identifiers have in BiGG, VMH, KEGG or MetaCyc, so a group may be only a fragment of its pathway.

1. Isobutyryl-CoA mutase, EC 5.4.99.13
   Butanoyl-CoA <=> Isobutyryl-CoA  (cytosol)
   Rhea 13141, 13142; KEGG R01181; MetaNetX MNXR100777

2. Inositol 2-dehydrogenase, EC 1.1.1.18
   Myo-Inositol + NAD+ => 2-Inosose + H+ + NADH  (cytosol)
   Genes: NODE_3_length_522466_cov_129_572600_299
   Rhea 16949, 16950; KEGG R01183; MetaNetX MNXR100842

3. 3-oxoacid CoA-transferase (Succinyl-CoA: acetoacetate), EC 2.8.3.5
   Acetoacetate + Succinyl-CoA <=> Acetoacetyl-CoA + Succinate  (cytosol)
   Genes: NODE_1_length_2128098_cov_95_834538_1271
   Rhea 25480, 25481; KEGG R00410; MetaNetX MNXR102148

Genes: NODE_3_length_522466_cov_129_572600_299, NODE_1_length_2128098_cov_95_834538_1271